One subsystem of F_prausnitzii_A2165 (cumbof/muODE), a genome-scale metabolic model of an organism or community that the file does not name: 20 reactions and 8 genes.

- ATP + Acetate <-> ADP + Acetylphosphate in the cytosol. ATP:acetate phosphotransferase (EC 2.7.2.1), encoded by CP022479_1_2006.
- 2-Phospho-D-glycerate <-> H2O + Phosphoenolpyruvate in the cytosol. 2-phospho-D-glycerate hydro-lyase (phosphoenolpyruvate-forming) (EC 4.2.1.11), encoded by CP022479_1_2440.
- H+ + ADP + Phosphoenolpyruvate -> Pyruvate + ATP in the cytosol. ATP:pyruvate 2-O-phosphotransferase (EC 2.7.1.40), encoded by CP022479_1_2534.
- H+ + Phosphoenolpyruvate + GDP -> Pyruvate + GTP in the cytosol. GTP:pyruvate 2-O-phosphotransferase (EC 2.7.1.40), encoded by CP022479_1_2534.
- H+ + Phosphoenolpyruvate + CDP -> Pyruvate + CTP in the cytosol. CTP:pyruvate 2-O-phosphotransferase (EC 2.7.1.40), encoded by CP022479_1_2534.
- H+ + UDP + Phosphoenolpyruvate -> Pyruvate + UTP in the cytosol. UTP:pyruvate 2-O-phosphotransferase (EC 2.7.1.40), encoded by CP022479_1_2534.
- H+ + Phosphoenolpyruvate + IDP -> Pyruvate + ITP in the cytosol. ITP:pyruvate 2-O-phosphotransferase (EC 2.7.1.40), encoded by CP022479_1_2534.
- H+ + Phosphoenolpyruvate + dADP -> Pyruvate + dATP in the cytosol. dATP:pyruvate 2-O-phosphotransferase (EC 2.7.1.40), encoded by CP022479_1_2534.
- H+ + Phosphoenolpyruvate + dGDP -> Pyruvate + dGTP in the cytosol. dGTP:pyruvate 2-O-phosphotransferase (EC 2.7.1.40), encoded by CP022479_1_2534.
- H+ + Phosphoenolpyruvate + NDP -> Pyruvate + NTP in the cytosol. NTP:pyruvate O2-phosphotransferase (EC 2.7.1.40), encoded by CP022479_1_2534.
- D-glucose-6-phosphate <-> D-fructose-6-phosphate in the cytosol. D-glucose-6-phosphate aldose-ketose-isomerase (EC 5.3.1.9), encoded by CP022479_1_2426 or CP022479_1_963.
- beta-D-Glucose 6-phosphate <-> D-fructose-6-phosphate in the cytosol. beta-D-Glucose 6-phosphate ketol-isomerase (EC 5.3.1.9), encoded by CP022479_1_2426 or CP022479_1_963.
- Phosphate + NAD + Glyceraldehyde3-phosphate <-> H+ + NADH + 1,3-Bisphospho-D-glycerate in the cytosol. D-Glyceraldehyde-3-phosphate:NAD+ oxidoreductase(phosphorylating) (EC 1.2.1.12), encoded by CP022479_1_2510.
- ATP + 3-Phosphoglycerate <-> ADP + 1,3-Bisphospho-D-glycerate in the cytosol. ATP:3-phospho-D-glycerate 1-phosphotransferase (EC 2.7.2.3), encoded by CP022479_1_2530.
- H+ + 1,3-Bisphospho-D-glycerate -> DPG in the cytosol. 3-phospho-D-glycerate 1,2-phosphomutase (EC 5.4.2.11), no gene assigned.
- H2O + DPG -> Phosphate + 2 H+ + 3-Phosphoglycerate in the cytosol. 2,3-bisphospho-D-glycerate 2-phosphohydrolase (EC 5.4.2.11), no gene assigned.
- 2-Phospho-D-glycerate <-> 3-Phosphoglycerate in the cytosol. 2-Phospho-D-glycerate 2,3-phosphomutase (EC 5.4.2.12), encoded by CP022479_1_2532.
- D-glucose-6-phosphate <-> beta-D-Glucose 6-phosphate in the cytosol. alpha-D-Glucose 6-phosphate ketol-isomerase (EC 5.3.1.9), encoded by CP022479_1_2426 or CP022479_1_963.
- 3-Phospho-D-erythronate <-> H2O + Phosphoenol-4-deoxy-3-tetrulosonate in the cytosol. 3-Phospho-D-erythronate hydro-lyase (EC 4.2.1.11), encoded by CP022479_1_2440.
- 6-O-phosphonato-alpha-D-glucopyranose <-> 6-O-phosphonato-beta-D-fructofuranose in the cytosol. alpha-D-Glucose 6-phosphate ketol-isomerase (EC 5.3.1.9), encoded by CP022479_1_2426 or CP022479_1_963.

Subsystem: BIFIDOSHUNT2